Transport in Aspergillus nidulans FGSC A4
Subsystem of OptFlux repository model iHD666, a genome-scale metabolic model of Aspergillus nidulans FGSC A4. It holds 140 reactions and 27 genes.
The model file names no subsystems; reactions are grouped by the subsystem or pathway that their identifiers have in BiGG, VMH, KEGG or MetaCyc, so a group may be only a fragment of its pathway.

reaction | equation | compartment | EC | gene rule | PMID
NADH dehydrogenase (ubiquinone) | Ubiquinone [mitochondria] + NADH_C21H29N7O14P2 [cytoplasm] => Ubiquinol [mitochondria] + NAD(+)_C21H27N7O14P2 [cytoplasm] | several | 1.6.5.3 | AN1063.3 | -
NADH dehydrogenase (ubiquinone) | Ubiquinone [mitochondria] + NADH_C21H29N7O14P2 [cytoplasm] => Ubiquinol [mitochondria] + NAD(+)_C21H27N7O14P2 [cytoplasm] | several | 1.6.5.3 | - | -
NADPH dehydrogenase (quinone) | Ubiquinone [mitochondria] + NADPH_C21H30N7O17P3 [cytoplasm] => Ubiquinol [mitochondria] + NADP(+)_C21H28N7O17P3 [cytoplasm] | several | 1.6.99.6 | AN5457.3 | -
1104 | CO2_CO2 [extracellular] <=> CO2_CO2 [cytoplasm] | several | - | - | -
1124 | CO2_CO2 [peroxisome] <=> CO2_CO2 [cytoplasm] | several | - | - | -
1116 | CO2_CO2 [cytoplasm] <=> CO2_CO2 [mitochondria] | several | - | - | -
1106 | Oxygen_O2 [extracellular] => Oxygen_O2 [cytoplasm] | several | - | - | -
Sterol 14-demethylase | Oxygen_O2 [cytoplasm] + FADH2_C27H35N9O15P2 [mitochondria] + Lanosterol_C30H50O [cytoplasm] => FAD_C27H33N9O15P2 [mitochondria] + 4,4-Dimethylcholesta-8,14,24-trienol_C29H46O [cytoplasm] | several | 1.14.13.70 | AN8283.3 | -
Glycerol 3-phosphate dehydrogenase (FAD dependent) | sn-Glycerol 3-phosphate_C3H9O6P [cytoplasm] + FAD_C27H33N9O15P2 [mitochondria] => FADH2_C27H35N9O15P2 [mitochondria] + Glycerone phosphate_C3H7O6P [cytoplasm] | several | 1.1.99.5 | AN1396.3 | -
Sterol 14-demethylase | Oxygen_O2 [cytoplasm] + FADH2_C27H35N9O15P2 [mitochondria] + Lanosterol_C30H50O [cytoplasm] => FAD_C27H33N9O15P2 [mitochondria] + 4,4-Dimethylcholesta-8,14,24-trienol_C29H46O [cytoplasm] | several | 1.14.13.70 | AN1901.3 | -
Sterol 14-demethylase | Oxygen_O2 [cytoplasm] + FADH2_C27H35N9O15P2 [mitochondria] + Lanosterol_C30H50O [cytoplasm] => FAD_C27H33N9O15P2 [mitochondria] + 4,4-Dimethylcholesta-8,14,24-trienol_C29H46O [cytoplasm] | several | 1.14.13.70 | AN9218.3 | -
Succinate dehydrogenase | FADH2_C27H35N9O15P2 [mitochondria] + Fumarate_C4H4O4 [cytoplasm] => FAD_C27H33N9O15P2 [mitochondria] + Succinate_C4H6O4 [cytoplasm] | several | 1.3.99.1 | AN10296.3 or AN10299.3 | -
1167 | Succinate_C4H6O4 [extracellular] <=> Succinate_C4H6O4 [cytoplasm] | several | - | - | -
1209 | Succinate_C4H6O4 [mitochondria] <=> Succinate_C4H6O4 [cytoplasm] | several | - | - | -
1123 | Oxygen_O2 [peroxisome] <=> Oxygen_O2 [cytoplasm] | several | - | - | -
1115 | Oxygen_O2 [cytoplasm] <=> Oxygen_O2 [mitochondria] | several | - | - | -
Cytochrome c oxidase | 2 Ferrocytochrome c_C42H44FeN8O8S2R4 [mitochondria] + 0.5 Oxygen_O2 [mitochondria] + 4 Proton (energy metabolism) [mitochondria] => 2 Ferricytochrome c_C42H44FeN8O8S2R4 [mitochondria] + 4 Proton (energy metabolism) [cytoplasm] + H2O_H2O [mitochondria] | several | 1.9.3.1 | - | -
NADPH-cytochrome p-450 reductase | 2 Ferricytochrome c_C42H44FeN8O8S2R4 [mitochondria] + NADPH_C21H30N7O17P3 [cytoplasm] => 2 Ferrocytochrome c_C42H44FeN8O8S2R4 [mitochondria] + NADP(+)_C21H28N7O17P3 [cytoplasm] | several | 1.6.2.4 | AN0595.3 | -
Ubiquinol-cytochrome c reductase | 2 Ferricytochrome c_C42H44FeN8O8S2R4 [mitochondria] + Ubiquinol [mitochondria] + 4 Proton (energy metabolism) [mitochondria] => Ubiquinone [mitochondria] + 4 Proton (energy metabolism) [cytoplasm] + 2 Ferrocytochrome c_C42H44FeN8O8S2R4 [mitochondria] | several | 1.10.2.2 | (((((AN2306.3 and AN11239.3) and AN0357.3) and AN0747.3) and AN8273.3) and AN5597.3) and AN4388.3 | -
F1F0-ATPase complex | ADP_C10H15N5O10P2 [mitochondria] + 3.88 Proton (energy metabolism) [cytoplasm] + Orthophosphate_H3O4P [mitochondria] => ATP_C10H16N5O13P3 [mitochondria] + H2O_H2O [mitochondria] + 3.88 Proton (energy metabolism) [mitochondria] | several | 3.6.3.14 | - | -
Potassium-transporting ATPase | ATP_C10H16N5O13P3 [mitochondria] + H2O_H2O [mitochondria] + 3.88 Proton (energy metabolism) [mitochondria] + Potassium [cytoplasm] => ADP_C10H15N5O10P2 [mitochondria] + 3.88 Proton (energy metabolism) [cytoplasm] + Orthophosphate_H3O4P [mitochondria] + Potassium [mitochondria] | several | 3.6.3.10 | - | -
1194 | Orthophosphate_H3O4P [mitochondria] <=> Orthophosphate_H3O4P [cytoplasm] | several | - | - | -
1195 | Orthophosphate_H3O4P [mitochondria] <=> Orthophosphate_H3O4P [cytoplasm] | several | - | - | -
Plasma membrane ATPase 1 | ATP_C10H16N5O13P3 [mitochondria] + H2O_H2O [mitochondria] + 3.88 Proton (energy metabolism) [mitochondria] => ADP_C10H15N5O10P2 [mitochondria] + 3.88 Proton (energy metabolism) [cytoplasm] + Orthophosphate_H3O4P [mitochondria] | several | 3.6.3.6 | ((AN0318.3 and AN4859.3) and AN8219.3) and AN1628.3 | -
Calcium-transporting ATPase | ATP_C10H16N5O13P3 [mitochondria] + H2O_H2O [mitochondria] + Calcium [cytoplasm] + 3.88 Proton (energy metabolism) [mitochondria] => ADP_C10H15N5O10P2 [mitochondria] + 3.88 Proton (energy metabolism) [cytoplasm] + Orthophosphate_H3O4P [mitochondria] + Calcium [mitochondria] | several | 3.6.3.8 | AN7464.3 | -
1114 | H2O_H2O [cytoplasm] <=> H2O_H2O [mitochondria] | several | - | - | -
NADH dehydrogenase (ubiquinone) | Ubiquinone [mitochondria] + NADH_C21H29N7O14P2 [mitochondria] + 4 Proton (energy metabolism) [mitochondria] => NAD(+)_C21H27N7O14P2 [mitochondria] + 4 Proton (energy metabolism) [cytoplasm] + Ubiquinol [mitochondria] | several | 1.6.5.3 | - | -
Aminomethyltransferase | NAD(+)_C21H27N7O14P2 [mitochondria] + Glycine_C2H5NO2 [mitochondria] + Tetrahydrofolate_C19H23N7O6 [mitochondria] => NADH_C21H29N7O14P2 [mitochondria] + NH3_H3N [cytoplasm] + 5,10-Methylenetetrahydrofolate_C20H23N7O6 [mitochondria] + CO2_CO2 [cytoplasm] | several | 2.1.2.10 | AN1198.3 | -
1117 | NH3_H3N [cytoplasm] <=> NH3_H3N [mitochondria] | several | - | - | -
Aminomethyltransferase | NAD(+)_C21H27N7O14P2 [mitochondria] + Glycine_C2H5NO2 [mitochondria] + Tetrahydrofolate_C19H23N7O6 [mitochondria] => NADH_C21H29N7O14P2 [mitochondria] + NH3_H3N [cytoplasm] + 5,10-Methylenetetrahydrofolate_C20H23N7O6 [mitochondria] + CO2_CO2 [cytoplasm] | several | 2.1.2.10 | AN8654.3 | -
1105 | H2O_H2O [extracellular] <=> H2O_H2O [cytoplasm] | several | - | - | -
1122 | H2O_H2O [peroxisome] <=> H2O_H2O [cytoplasm] | several | - | - | -
1108 | Methanol_CH4O [extracellular] <=> Methanol_CH4O [cytoplasm] | several | - | - | -
1107 | Ethanol_C2H6O [extracellular] <=> Ethanol_C2H6O [cytoplasm] | several | - | - | -
1118 | Ethanol_C2H6O [cytoplasm] <=> Ethanol_C2H6O [mitochondria] | several | - | - | -
1109 | Acetate_C2H4O2 [extracellular] <=> Acetate_C2H4O2 [cytoplasm] | several | - | - | -
1120 | Acetate_C2H4O2 [cytoplasm] <=> Acetate_C2H4O2 [mitochondria] | several | - | - | -
Deoxyhypusine synthase | Ubiquinone [mitochondria] + Spermidine_C7H19N3 [cytoplasm] => 1,3-Diaminopropane [cytoplasm] + Ubiquinol [mitochondria] | several | 1.5.99.6 | AN8075.3 | -
Orotate reductase | (S)-Dihydroorotate_C5H6N2O4 [cytoplasm] + Ubiquinone [mitochondria] <=> Ubiquinol [mitochondria] + Orotate_C5H4N2O4 [cytoplasm] | several | 1.3.1.14, 1.3.3.1 | AN5909.3 | -
1196 | sn-Glycerol 3-phosphate_C3H9O6P [cytoplasm] => sn-Glycerol 3-phosphate_C3H9O6P [mitochondria] | several | - | - | -
1198 | L-Ornithine_C5H12N2O2 [cytoplasm] <=> L-Ornithine_C5H12N2O2 [mitochondria] | several | - | - | -
1199 | (R)-2-Oxoisovalerate [cytoplasm] <=> (R)-2-Oxoisovalerate [mitochondria] | several | - | - | -
1190 | L-Tryptophan_C11H12N2O2 [extracellular] => L-Tryptophan_C11H12N2O2 [cytoplasm] | several | - | - | -
1191 | L-Tyrosine_C9H11NO3 [extracellular] => L-Tyrosine_C9H11NO3 [cytoplasm] | several | - | - | -
1192 | L-Valine_C5H11NO2 [extracellular] => L-Valine_C5H11NO2 [cytoplasm] | several | - | - | -
1193 | Phenylacetaldehyde_C8H8O [extracellular] => Phenylacetaldehyde_C8H8O [cytoplasm] | several | - | - | -
1126 | Sulfite_H2O3S [extracellular] => Sulfite_H2O3S [cytoplasm] | several | - | - | -
1125 | Orthophosphate_H3O4P [extracellular] => Orthophosphate_H3O4P [cytoplasm] | several | - | - | -
1128 | NH3_H3N [extracellular] => NH3_H3N [cytoplasm] | several | - | - | -
1127 | Sulfate_H2O4S [extracellular] => Sulfate_H2O4S [cytoplasm] | several | - | - | -
1129 | NH3_H3N [extracellular] => NH3_H3N [cytoplasm] | several | - | - | -
1119 | Acetaldehyde_C2H4O [cytoplasm] <=> Acetaldehyde_C2H4O [mitochondria] | several | - | - | -
1112 | L-Lactate [extracellular] <=> L-Lactate [cytoplasm] | several | - | - | -
1113 | D-Glucose_C6H12O6 [extracellular] => D-Glucose_C6H12O6 [cytoplasm] | several | - | - | -
1110 | Formate_CH2O2 [extracellular] <=> Formate_CH2O2 [cytoplasm] | several | - | - | -
1121 | Formate_CH2O2 [cytoplasm] <=> Formate_CH2O2 [mitochondria] | several | - | - | -
1111 | D-Lactate [extracellular] <=> D-Lactate [cytoplasm] | several | - | - | -
1148 | D-Xylulose_C5H10O5 [extracellular] => D-Xylulose_C5H10O5 [cytoplasm] | several | - | - | -
1147 | D-Xylose_C5H10O5 [extracellular] => D-Xylose_C5H10O5 [cytoplasm] | several | - | - | -
1149 | L-Xylulose_C5H10O5 [extracellular] => L-Xylulose_C5H10O5 [cytoplasm] | several | - | - | -
1143 | D-Arabinose_C5H10O5 [extracellular] => D-Arabinose_C5H10O5 [cytoplasm] | several | - | - | -
1144 | L-Arabinose_C5H10O5 [extracellular] => L-Arabinose_C5H10O5 [cytoplasm] | several | - | - | -
1145 | D-Ribose_C5H10O5 [extracellular] => D-Ribose_C5H10O5 [cytoplasm] | several | - | - | -
1146 | D-Ribulose_C5H10O5 [extracellular] => D-Ribulose_C5H10O5 [cytoplasm] | several | - | - | -
1140 | D-Fructose_C6H12O6 [extracellular] => D-Fructose_C6H12O6 [cytoplasm] | several | - | - | -
1141 | D-Mannose_C6H12O6 [extracellular] => D-Mannose_C6H12O6 [cytoplasm] | several | - | - | -
1142 | L-Sorbose_C6H12O6 [extracellular] => L-Sorbose_C6H12O6 [cytoplasm] | several | - | - | -
1139 | beta-D-Glucose_C6H12O6 [extracellular] => beta-D-Glucose_C6H12O6 [cytoplasm] | several | - | - | -
1138 | alpha-D-Glucose_C6H12O6 [extracellular] => alpha-D-Glucose_C6H12O6 [cytoplasm] | several | - | - | -
1137 | D-Glucose_C6H12O6 [extracellular] => D-Glucose_C6H12O6 [cytoplasm] | several | - | - | -
1136 | D-Glucose_C6H12O6 [extracellular] => D-Glucose_C6H12O6 [cytoplasm] | several | - | - | -
1134 | Maltose_C12H22O11 [extracellular] => Maltose_C12H22O11 [cytoplasm] | several | - | - | -
1135 | D-Galactose_C6H12O6 [extracellular] => D-Galactose_C6H12O6 [cytoplasm] | several | - | - | -
1132 | alpha,alpha-Trehalose_C12H22O11 [extracellular] <=> alpha,alpha-Trehalose_C12H22O11 [cytoplasm] | several | - | - | -
1133 | Lactose_C12H22O11 [extracellular] => Lactose_C12H22O11 [cytoplasm] | several | - | - | -
1130 | Nitrate_NO3 [extracellular] => Nitrate_NO3 [cytoplasm] | several | - | - | -
1131 | Nitrate_NO3 [extracellular] => Nitrate_NO3 [cytoplasm] | several | - | - | -
1169 | D-Galacturonate_C6H10O7 [extracellular] => D-Galacturonate_C6H10O7 [cytoplasm] | several | - | - | -
1160 | Citrate_C6H8O7 [extracellular] <=> Citrate_C6H8O7 [cytoplasm] | several | - | - | -
1212 | Citrate_C6H8O7 [mitochondria] <=> Citrate_C6H8O7 [cytoplasm] | several | - | - | -
1162 | Isocitrate_C6H8O7 [extracellular] <=> Isocitrate_C6H8O7 [cytoplasm] | several | - | - | -
1213 | Isocitrate_C6H8O7 [mitochondria] <=> Isocitrate_C6H8O7 [cytoplasm] | several | - | - | -
1214 | (S)-Malate_C4H6O5 [peroxisome] + Isocitrate_C6H8O7 [cytoplasm] => (S)-Malate_C4H6O5 [cytoplasm] + Isocitrate_C6H8O7 [peroxisome] | several | - | - | -
1158 | (S)-Malate_C4H6O5 [extracellular] <=> (S)-Malate_C4H6O5 [cytoplasm] | several | - | - | -
1206 | (S)-Malate_C4H6O5 [cytoplasm] + Isocitrate_C6H8O7 [mitochondria] => Isocitrate_C6H8O7 [cytoplasm] + (S)-Malate_C4H6O5 [mitochondria] | several | - | - | -
1211 | (S)-Malate_C4H6O5 [mitochondria] <=> (S)-Malate_C4H6O5 [cytoplasm] | several | - | - | -
1205 | (S)-Malate_C4H6O5 [cytoplasm] + Citrate_C6H8O7 [mitochondria] => (S)-Malate_C4H6O5 [mitochondria] + Citrate_C6H8O7 [cytoplasm] | several | - | - | -
1219 | (S)-Malate_C4H6O5 [cytoplasm] + 2-Oxoglutarate_C5H6O5 [mitochondria] <=> 2-Oxoglutarate_C5H6O5 [cytoplasm] + (S)-Malate_C4H6O5 [mitochondria] | several | - | - | -
1159 | 2-Oxoglutarate_C5H6O5 [extracellular] <=> 2-Oxoglutarate_C5H6O5 [cytoplasm] | several | - | - | -
1207 | 2-Oxoglutarate_C5H6O5 [mitochondria] <=> 2-Oxoglutarate_C5H6O5 [cytoplasm] | several | - | - | -
1217 | 2-Oxoglutarate_C5H6O5 [peroxisome] <=> 2-Oxoglutarate_C5H6O5 [cytoplasm] | several | - | - | -
1161 | Fumarate_C4H4O4 [extracellular] <=> Fumarate_C4H4O4 [cytoplasm] | several | - | - | -
1210 | Fumarate_C4H4O4 [mitochondria] <=> Fumarate_C4H4O4 [cytoplasm] | several | - | - | -
1164 | Oxalate_C2H2O4 [extracellular] <=> Oxalate_C2H2O4 [cytoplasm] | several | - | - | -
1163 | Itaconate_C5H6O4 [cytoplasm] => Itaconate_C5H6O4 [extracellular] | several | - | - | -
1166 | Pyruvate_C3H4O3 [extracellular] <=> Pyruvate_C3H4O3 [cytoplasm] | several | - | - | -
1204 | Pyruvate_C3H4O3 [cytoplasm] => Pyruvate_C3H4O3 [mitochondria] | several | - | - | -
1165 | Oxaloacetate_C4H4O5 [extracellular] <=> Oxaloacetate_C4H4O5 [cytoplasm] | several | - | - | -
1208 | Oxaloacetate_C4H4O5 [mitochondria] <=> Oxaloacetate_C4H4O5 [cytoplasm] | several | - | - | -
1168 | D-Galactonate_C6H12O7 [extracellular] <=> D-Galactonate_C6H12O7 [cytoplasm] | several | - | - | -
1153 | D-Arabitol [extracellular] <=> D-Arabitol [cytoplasm] | several | - | - | -
1152 | Erythritol_C4H10O4 [extracellular] <=> Erythritol_C4H10O4 [cytoplasm] | several | - | - | -
1151 | Glycerol_C3H8O3 [extracellular] <=> Glycerol_C3H8O3 [cytoplasm] | several | - | - | -
1150 | D-Erythrose_C4H8O4 [extracellular] => D-Erythrose_C4H8O4 [cytoplasm] | several | - | - | -
1157 | D-Sorbitol_C6H14O6 [extracellular] <=> D-Sorbitol_C6H14O6 [cytoplasm] | several | - | - | -
1156 | D-Mannitol_C6H14O6 [extracellular] <=> D-Mannitol_C6H14O6 [cytoplasm] | several | - | - | -
1155 | Galactitol_C6H14O6 [extracellular] <=> Galactitol_C6H14O6 [cytoplasm] | several | - | - | -
1154 | Xylitol_C5H12O5 [extracellular] <=> Xylitol_C5H12O5 [cytoplasm] | several | - | - | -
1180 | L-Glutamine_C5H10N2O3 [extracellular] => L-Glutamine_C5H10N2O3 [cytoplasm] | several | - | - | -
Oxoglutarate dehydrogenase (lipoamide) | Lipoamide_C8H15NOS2 [mitochondria] + 2-Oxoglutarate_C5H6O5 [mitochondria] => CO2_CO2 [mitochondria] + S-Succinyldihydrolipoamide [cytoplasm] | several | 1.2.4.2 | AN5571.3 | -
Dihydrolipoamide S-succinyl transferase | Coenzyme A_C21H36N7O16P3S [mitochondria] + S-Succinyldihydrolipoamide [cytoplasm] <=> Dihydrolipoamide [mitochondria] + Succinyl-CoA_C25H40N7O19P3S [mitochondria] | several | 2.3.1.61 | AN3466.3 | -
1182 | L-Isoleucine_C6H13NO2 [extracellular] => L-Isoleucine_C6H13NO2 [cytoplasm] | several | - | - | -
1181 | L-Histidine_C6H9N3O2 [extracellular] => L-Histidine_C6H9N3O2 [cytoplasm] | several | - | - | -
1188 | L-Serine_C3H7NO3 [extracellular] => L-Serine_C3H7NO3 [cytoplasm] | several | - | - | -
1187 | L-Proline_C5H9NO2 [extracellular] => L-Proline_C5H9NO2 [cytoplasm] | several | - | - | -
1189 | L-Threonine_C4H9NO3 [extracellular] => L-Threonine_C4H9NO3 [cytoplasm] | several | - | - | -
1202 | L-Threonine_C4H9NO3 [mitochondria] <=> L-Threonine_C4H9NO3 [cytoplasm] | several | - | - | -
1184 | L-Lysine_C6H14N2O2 [extracellular] => L-Lysine_C6H14N2O2 [cytoplasm] | several | - | - | -
1183 | L-Leucine_C6H13NO2 [extracellular] => L-Leucine_C6H13NO2 [cytoplasm] | several | - | - | -
1186 | L-Phenylalanine_C9H11NO2 [extracellular] => L-Phenylalanine_C9H11NO2 [cytoplasm] | several | - | - | -
1185 | L-Methionine_C5H11NO2S [extracellular] => L-Methionine_C5H11NO2S [cytoplasm] | several | - | - | -
1171 | Tartrate_C4H5O6 [extracellular] <=> Tartrate_C4H5O6 [cytoplasm] | several | - | - | -
1170 | D-Gluconate_C6H12O7 [extracellular] <=> D-Gluconate_C6H12O7 [cytoplasm] | several | - | - | -
1179 | L-Glutamate_C5H9NO4 [extracellular] => L-Glutamate_C5H9NO4 [cytoplasm] | several | - | - | -
1197 | L-Glutamate_C5H9NO4 [cytoplasm] <=> L-Glutamate_C5H9NO4 [mitochondria] | several | - | - | -
1218 | L-Aspartate_C4H7NO4 [mitochondria] + L-Glutamate_C5H9NO4 [cytoplasm] <=> L-Aspartate_C4H7NO4 [cytoplasm] + L-Glutamate_C5H9NO4 [mitochondria] | several | - | - | -
1178 | L-Cysteine_C3H7NO2S [extracellular] => L-Cysteine_C3H7NO2S [cytoplasm] | several | - | - | -
1177 | L-Aspartate_C4H7NO4 [extracellular] => L-Aspartate_C4H7NO4 [cytoplasm] | several | - | - | -
1176 | L-Asparagine_C4H8N2O3 [extracellular] => L-Asparagine_C4H8N2O3 [cytoplasm] | several | - | - | -
1175 | L-Arginine_C6H14N4O2 [extracellular] => L-Arginine_C6H14N4O2 [cytoplasm] | several | - | - | -
1174 | L-Alanine_C3H7NO2 [extracellular] => L-Alanine_C3H7NO2 [cytoplasm] | several | - | - | -
1173 | Glycine_C2H5NO2 [extracellular] => Glycine_C2H5NO2 [cytoplasm] | several | - | - | -
1172 | Propionate_C3H6O2 [extracellular] <=> Propionate_C3H6O2 [cytoplasm] | several | - | - | -
1201 | 3-Methyl-2-oxobutanoate_C5H8O3 [cytoplasm] <=> 3-Methyl-2-oxobutanoate_C5H8O3 [mitochondria] | several | - | - | -
1200 | 2-Isopropylmalate_C7H12O5 [cytoplasm] <=> 2-Isopropylmalate_C7H12O5 [mitochondria] | several | - | - | -
1203 | Phosphatidate_C5H7O8PR2 [cytoplasm] <=> Phosphatidate_C5H7O8PR2 [mitochondria] | several | - | - | -
1215 | Succinate_C4H6O4 [peroxisome] => Succinate_C4H6O4 [cytoplasm] | several | - | - | -
1216 | (S)-Malate_C4H6O5 [peroxisome] => (S)-Malate_C4H6O5 [cytoplasm] | several | - | - | -
1221 | O-Acetylcarnitine_C9H17NO4 [cytoplasm] + Carnitine_C7H15NO3 [peroxisome] <=> O-Acetylcarnitine_C9H17NO4 [peroxisome] + Carnitine_C7H15NO3 [cytoplasm] | several | - | - | -
1220 | O-Acetylcarnitine_C9H17NO4 [cytoplasm] + Carnitine_C7H15NO3 [mitochondria] => Carnitine_C7H15NO3 [cytoplasm] + O-Acetylcarnitine_C9H17NO4 [mitochondria] | several | - | - | -

Genes: AN0595.3, AN1063.3, AN2306.3, AN11239.3, AN0357.3, AN0747.3, AN8273.3, AN5597.3, AN4388.3, AN0318.3, AN4859.3, AN8219.3, AN1628.3, AN7464.3, AN5457.3, AN8075.3, AN8283.3, AN1901.3, AN9218.3, AN5909.3, AN1198.3, AN8654.3, AN5571.3, AN3466.3, AN10296.3, AN10299.3, AN1396.3